A KEGG organism pathway
Organism: Pediococcus pentosaceus SL4 (Prokaryotes > Bacteria > Bacilli > Pediococcus)
Genes are placed on KEGG's reference pathway by orthology. The organism may not use every step.

Interactions and regulation (reference wiring, genes placed by orthology):
* Key: -> activation, -| inhibition, => induced expression, =| repressed expression, --- binding, -+- dissociation, ..> indirect effect, -/- lost interaction, ... state change.
* T256_05780 [iscS]/T256_06385 [iscS] -> T256_05135 [moeB]
* T256_05780 [iscS]/T256_06385 [iscS] -> T256_06380 [thiI]

Genes:
* T256_05780: cysteine desulfurase [K04487; EC 2.8.1.7]
* T256_06385: aminotransferase V [K04487; EC 2.8.1.7]
* T256_05770: thiouridylase [K00566; EC 2.8.1.13]
* T256_05135: molybdopterin biosynthesis protein MoeB [K21029; EC 2.7.7.80]
* T256_06380: thiamine biosynthesis protein ThiI [K03151; EC 2.8.1.4]

Name of this pathway: Sulfur relay system - Pediococcus pentosaceus SL4
KEGG pathway ppen04122
Class: Genetic Information Processing > Folding, sorting and degradation
